One subsystem of 698952.3 (emmamglass/bacterialvaginosis_interactions), a genome-scale metabolic model of Gardnerella vaginalis 0288E: 4 reactions and 3 genes.
The model file names no subsystems; reactions are grouped by the subsystem or pathway that their identifiers have in BiGG, VMH, KEGG or MetaCyc, so a group may be only a fragment of its pathway.
Gene identifiers with a prefix, such as clt:CM240_0372, appear to be sequence matches in KEGG and can belong to other species.

- 5-Amino-6--5-phosphoribitylaminouracil + H2O -> 4--1-D-Ribitylamino-5-aminouracil + Phosphate in the cytosol. 5-amino-6-(5-phosphoribitylamino)uracil phosphatase (EC 3.1.3.-, 3.1.3.104), encoded by clt:CM240_0372.
- Riboflavin + ATP <-> FMN + ADP in the cytosol. ATP:riboflavin 5'-phosphotransferase (EC 2.7.1.26), encoded by sbr:SY1_23010 or gvg:HMPREF0421_20346.
- ATP + FMN -> FAD + PPi in the cytosol. ATP:FMN adenylyltransferase (EC 2.7.7.2), encoded by sbr:SY1_23010 or gvg:HMPREF0421_20346.
- FAD + H2O -> FMN + AMP + 2 H+ in the cytosol. FAD nucleotidohydrolase (EC 3.6.1.18, 3.6.1.9), no gene assigned.

Subsystem: Riboflavin metabolism